Sc_iND750 (zenenhm85/FBA): Transport  Golgi Apparatus
Organism: Saccharomyces cerevisiae S288C
4 reactions.

1. CO2 Golgi transport
   CO2 [cytosol] <=> CO2 [Golgi_Apparatus]

2. GDP Golgi transport via proton anitport
   H [cytosol] + GDP [Golgi_Apparatus] <=> GDP [cytosol] + H [Golgi_Apparatus]

3. phosphatidylethanolamine Golgi transport yeast specific
   phosphatidylethanolamine yeast specific [cytosol] <=> phosphatidylethanolamine yeast specific [Golgi_Apparatus]

4. phosphatidylserine Golgi transport yeast specific
   phosphatidylserine yeast specific [cytosol] <=> phosphatidylserine yeast specific [Golgi_Apparatus]